EMBL GEMs Mycoplasma canadense HAZ360 1: Fatty acid synthesis
Organism: Mycoplasma canadense HAZ360 1
4 reactions.
The model file names no subsystems; reactions are grouped by the subsystem or pathway that their identifiers have in BiGG, VMH, KEGG or MetaCyc, so a group may be only a fragment of its pathway.

1. Fatty acid biosynthesis (n-C16:0)
   3 H+ + Malonyl-[acyl-carrier protein] + Myristoyl-ACP (n-C14:0ACP) + 2 NADPH → Acyl carrier protein + CO2 + H2O + 2 NADP+ + Palmitoyl-ACP (n-C16:0ACP)  (cytosol)

2. Fatty acid biosynthesis (n-C18:0)
   3 H+ + Malonyl-[acyl-carrier protein] + 2 NADPH + Palmitoyl-ACP (n-C16:0ACP) → Acyl carrier protein + CO2 + H2O + 2 NADP+ + Octadecanoyl-ACP (n-C18:0ACP)  (cytosol)

3. Fatty acid biosynthesis (n-C18:1)
   2 H+ + Malonyl-[acyl-carrier protein] + NADPH + Palmitoyl-ACP (n-C16:0ACP) → Acyl carrier protein + CO2 + H2O + NADP+ + Cis-octadec-11-enoyl-[acyl-carrier protein] (n-C18:1)  (cytosol)

4. Fatty acid biosynthesis (n-C16:1)
   2 H+ + Malonyl-[acyl-carrier protein] + Myristoyl-ACP (n-C14:0ACP) + NADPH → Acyl carrier protein + CO2 + H2O + Cis-hexadec-9-enoyl-[acyl-carrier protein] (n-C16:1) + NADP+  (cytosol)